A KEGG organism pathway
Organism: Mycobacterium sp. JLS (Prokaryotes > Bacteria > Actinomycetota > Mycobacterium)
Projected from a reference pathway through KEGG orthologs, so not all of it need apply to this organism.

Reactions:
  2-Hydroxy-2,4-pentadienoate => 4-Hydroxy-2-oxopentanoate. 2-Hydroxy-2,4-pentadienoate + H2O <=> 4-Hydroxy-2-oxopentanoate (R02601, EC 4.2.1.80). Catalysed by 2-keto-4-pentenoate hydratase: Mjls_5044, Mjls_4209.
  4-Hydroxy-2-oxopentanoate => Pyruvate + Acetaldehyde. Acetaldehyde + Pyruvate <=> 4-Hydroxy-2-oxopentanoate (R00750, EC 4.1.3.39). Catalysed by 4-hydroxy 2-oxovalerate aldolase: Mjls_5042, Mjls_4224.
  Acetaldehyde => Acetyl-CoA. Acetaldehyde + CoA + NAD+ <=> Acetyl-CoA + NADH + H+ (R00228, EC 1.2.1.10). Catalysed by acetaldehyde dehydrogenase: Mjls_5043, Mjls_4223.
  2-Hydroxymuconate <=> gamma-Oxalocrotonate (R03966, EC 5.3.2.6). Catalysed by 4-oxalocrotonate tautomerase: Mjls_4207.
  gamma-Oxalocrotonate => 2-Hydroxy-2,4-pentadienoate. gamma-Oxalocrotonate <=> 2-Hydroxy-2,4-pentadienoate + CO2 (R02602, EC 4.1.1.77). Catalysed by 2-oxo-3-hexenedioate decarboxylase: Mjls_4208.

This pathway is Dioxin degradation - Mycobacterium sp. JLS.
KEGG pathway mjl00621
Class: Metabolism > Xenobiotics biodegradation and metabolism
